bin38.mdl (vicru93/Community-scale-metabolic-modelling-in-AD): Purine metabolism
Organism: an organism or community that the file does not name
60 reactions and 62 genes.
The model file names no subsystems; reactions are grouped by the subsystem or pathway that their identifiers have in BiGG, VMH, KEGG or MetaCyc, so a group may be only a fragment of its pathway.

1. XTP pyrophosphohydrolase (rxn01962_c0), EC 3.6.1.-, 3.6.1.19, 3.6.1.66
   H2O + XTP -> PPi + 2 H+ + XMP  (cytosol)
   Genes: bin38.fa_assembly.RAST.CDS.1661

2. Xanthosine-5'-phosphate:L-glutamine amido-ligase (AMP-forming) (rxn00917_c0), EC 6.3.5.2
   H2O + ATP + L-Glutamine + XMP -> PPi + AMP + L-Glutamate + 3 H+ + GMP  (cytosol)
   Genes: bin38.fa_assembly.RAST.CDS.2657 or bin38.fa_assembly.RAST.CDS.2657

3. Guanosine 5'-monophosphate phosphohydrolase (rxn00913_c0), EC 3.1.3.5
   H2O + GMP -> Phosphate + Guanosine  (cytosol)
   Genes: (bin38.fa_assembly.RAST.CDS.1104_mRNA and bin38.fa_assembly.RAST.CDS.2935 and bin38.fa_assembly.RAST.CDS.1815 and bin38.fa_assembly.RAST.CDS.2935_mRNA and bin38.fa_assembly.RAST.CDS.1815_mRNA and bin38.fa_assembly.RAST.CDS.1104) or (bin38.fa_assembly.RAST.CDS.116_mRNA and bin38.fa_assembly.RAST.CDS.116)

4. guanosine:phosphate alpha-D-ribosyltransferase (rxn01548_c0), EC 2.4.2.1, 2.4.2.15
   Phosphate + Guanosine <-> Guanine + Ribose 1-phosphate  (cytosol)
   Genes: bin38.fa_assembly.RAST.CDS.1631_mRNA and bin38.fa_assembly.RAST.CDS.1631

5. GMP:diphosphate 5-phospho-alpha-D-ribosyltransferase (rxn00915_c0), EC 2.4.2.22, 2.4.2.8, 2.4.2.7
   PRPP + Guanine -> PPi + H+ + GMP  (cytosol)
   Genes: bin38.fa_assembly.RAST.CDS.1365_mRNA and bin38.fa_assembly.RAST.CDS.1365

6. ATP:GMP phosphotransferase (rxn00239_c0), EC 2.7.4.8
   ATP + H+ + GMP <-> ADP + GDP  (cytosol)
   Genes: bin38.fa_assembly.RAST.CDS.247 and bin38.fa_assembly.RAST.CDS.247_mRNA

7. Deoxyguanosine:orthophosphate ribosyltransferase (rxn01446_c0), EC 2.4.2.4, 2.4.2.1
   Phosphate + Deoxyguanosine <-> Guanine + deoxyribose-1-phosphate  (cytosol)
   Genes: bin38.fa_assembly.RAST.CDS.1631_mRNA and bin38.fa_assembly.RAST.CDS.1631

8. Deoxyadenosine:orthophosphate ribosyltransferase (rxn01859_c0), EC 2.4.2.1
   Phosphate + Deoxyadenosine <-> Adenine + deoxyribose-1-phosphate  (cytosol)
   Genes: bin38.fa_assembly.RAST.CDS.1631_mRNA and bin38.fa_assembly.RAST.CDS.1631

9. AMP:diphosphate phospho-D-ribosyltransferase (rxn00139_c0), EC 2.4.2.8, 2.4.2.7
   PRPP + Adenine -> PPi + AMP + H+  (cytosol)
   Genes: bin38.fa_assembly.RAST.CDS.117 and bin38.fa_assembly.RAST.CDS.117_mRNA

10. Adenosine:phosphate alpha-D-ribosyltransferase (rxn01138_c0), EC 2.4.2.1
   Phosphate + Adenosine <-> Adenine + Ribose 1-phosphate  (cytosol)
   Genes: bin38.fa_assembly.RAST.CDS.1631_mRNA and bin38.fa_assembly.RAST.CDS.1631

11. inosine:phosphate alpha-D-ribosyltransferase (rxn01358_c0), EC 2.4.2.1, 2.4.2.15
   Phosphate + Inosine <-> HYXN + Ribose 1-phosphate  (cytosol)
   Genes: bin38.fa_assembly.RAST.CDS.1631_mRNA and bin38.fa_assembly.RAST.CDS.1631

12. IMP:diphosphate phospho-D-ribosyltransferase (rxn00836_c0), EC 2.4.2.8
   PRPP + HYXN -> PPi + H+ + IMP  (cytosol)
   Genes: bin38.fa_assembly.RAST.CDS.1365_mRNA and bin38.fa_assembly.RAST.CDS.1365

13. IMP:L-aspartate ligase (GDP-forming) (rxn00838_c0), EC 6.3.4.4
   GTP + L-Aspartate + IMP -> Phosphate + GDP + 2 H+ + Adenylosuccinate  (cytosol)
   Genes: bin38.fa_assembly.RAST.CDS.308 and bin38.fa_assembly.RAST.CDS.308_mRNA

14. N6-(1,2-dicarboxyethyl)AMP AMP-lyase (fumarate-forming) (rxn00800_c0), EC 4.3.2.2
   Adenylosuccinate <-> AMP + Fumarate  (cytosol)
   Genes: bin38.fa_assembly.RAST.CDS.363 or bin38.fa_assembly.RAST.CDS.363

15. 1-(5'-Phosphoribosyl)-5-amino-4-(N-succinocarboxamide)-imidazole AMP-lyase (rxn03136_c0), EC 4.3.2.2
   SAICAR <-> H+ + Fumarate + AICAR  (cytosol)
   Genes: bin38.fa_assembly.RAST.CDS.363

16. 1-(5'-Phosphoribosyl)-5-amino-4-imidazolecarboxamide:pyrophosphate phosphoribosyltransferase (rxn03039_c0), EC 2.4.2.7
   PPi + H+ + AICAR <-> PRPP + 5-Amino-4-imidazolecarboxyamide  (cytosol)
   Genes: bin38.fa_assembly.RAST.CDS.117 and bin38.fa_assembly.RAST.CDS.117_mRNA

17. 5-phosphoribosylamine:diphosphate phospho-alpha-D-ribosyltransferase (glutamate-amidating) (rxn00790_c0), EC 2.4.2.14
   H2O + L-Glutamine + PRPP -> PPi + L-Glutamate + H+ + 5-Phosphoribosylamine  (cytosol)
   Genes: bin38.fa_assembly.RAST.CDS.2251_mRNA and bin38.fa_assembly.RAST.CDS.1981_mRNA and bin38.fa_assembly.RAST.CDS.2251 and bin38.fa_assembly.RAST.CDS.1981

18. 5-Phospho-D-ribosylamine:glycine ligase (ADP-forming) (rxn02895_c0), EC 6.3.4.13
   ATP + Glycine + 5-Phosphoribosylamine -> ADP + Phosphate + H+ + GAR  (cytosol)
   Genes: bin38.fa_assembly.RAST.CDS.2617_mRNA and bin38.fa_assembly.RAST.CDS.2617

19. 10-Formyltetrahydrofolate:5'-phosphoribosylglycinamide formyltransferase (rxn03004_c0), EC 2.1.2.2
   10-Formyltetrahydrofolate + GAR <-> H+ + Tetrahydrofolate + N-Formyl-GAR  (cytosol)
   Genes: bin38.fa_assembly.RAST.CDS.870_mRNA and bin38.fa_assembly.RAST.CDS.870

20. 10-Formyltetrahydrofolate:5'-phosphoribosyl-5-amino-4-imidazolecarboxamide formyltransferase (rxn03137_c0), EC 2.1.2.3
   10-Formyltetrahydrofolate + AICAR <-> Tetrahydrofolate + FAICAR  (cytosol)
   Genes: bin38.fa_assembly.RAST.CDS.2618

21. IMP 1,2-hydrolase (decyclizing) (rxn00832_c0), EC 2.1.2.3, 3.5.4.10
   H2O + IMP <-> FAICAR  (cytosol)
   Genes: bin38.fa_assembly.RAST.CDS.2618

22. 5'-Phosphoribosylformylglycinamide:L-glutamine amido-ligase (ADP-forming) (rxn03084_c0), EC 6.3.5.3
   H2O + ATP + L-Glutamine + N-Formyl-GAR -> ADP + Phosphate + L-Glutamate + H+ + 5'-Phosphoribosylformylglycinamidine  (cytosol)
   Genes: bin38.fa_assembly.RAST.CDS.3050

23. 2-(Formamido)-N1-(5-phosphoribosyl)acetamidine cyclo-ligase (ADP-forming) (rxn02937_c0), EC 6.3.3.1
   ATP + 5'-Phosphoribosylformylglycinamidine -> ADP + Phosphate + H+ + AIR  (cytosol)
   Genes: bin38.fa_assembly.RAST.CDS.871 and bin38.fa_assembly.RAST.CDS.871_mRNA

24. Inosine 5'-monophosphate phosphohydrolase (rxn00831_c0), EC 3.1.3.5, 3.1.3.99
   H2O + IMP -> Phosphate + Inosine  (cytosol)
   Genes: (bin38.fa_assembly.RAST.CDS.1104_mRNA and bin38.fa_assembly.RAST.CDS.2935 and bin38.fa_assembly.RAST.CDS.1815 and bin38.fa_assembly.RAST.CDS.2935_mRNA and bin38.fa_assembly.RAST.CDS.1815_mRNA and bin38.fa_assembly.RAST.CDS.1104) or (bin38.fa_assembly.RAST.CDS.116_mRNA and bin38.fa_assembly.RAST.CDS.116)

25. IMP:NAD+ oxidoreductase (rxn00834_c0), EC 1.1.1.205
   H2O + NAD + IMP <-> NADH + H+ + XMP  (cytosol)
   Genes: bin38.fa_assembly.RAST.CDS.2450

26. Xanthosine 5'-phosphate phosphohydrolase (rxn01961_c0), EC 3.1.3.5
   H2O + XMP -> Phosphate + Xanthosine  (cytosol)
   Genes: (bin38.fa_assembly.RAST.CDS.1104_mRNA and bin38.fa_assembly.RAST.CDS.2935 and bin38.fa_assembly.RAST.CDS.1815 and bin38.fa_assembly.RAST.CDS.2935_mRNA and bin38.fa_assembly.RAST.CDS.1815_mRNA and bin38.fa_assembly.RAST.CDS.1104) or (bin38.fa_assembly.RAST.CDS.116_mRNA and bin38.fa_assembly.RAST.CDS.116)

27. Xanthosine:orthophosphate ribosyltransferase (rxn01649_c0), EC 2.4.2.1, 2.4.2.-
   Phosphate + Xanthosine <-> XAN + Ribose 1-phosphate  (cytosol)
   Genes: bin38.fa_assembly.RAST.CDS.1631_mRNA and bin38.fa_assembly.RAST.CDS.1631

28. Deoxyinosine:orthophosphate ribosyltransferase (rxn01985_c0), EC 2.4.2.4, 2.4.2.1
   Phosphate + Deoxyinosine <-> HYXN + deoxyribose-1-phosphate  (cytosol)
   Genes: bin38.fa_assembly.RAST.CDS.1631_mRNA and bin38.fa_assembly.RAST.CDS.1631

29. guanosine-3',5'-bis(diphosphate) 3'-diphosphohydrolase (rxn00242_c0), EC 3.1.7.2
   H2O + Guanosine 3',5'-bis(diphosphate) -> PPi + GDP  (cytosol)
   Genes: bin38.fa_assembly.RAST.CDS.1266

30. ATP:AMP phosphotransferase (rxn00097_c0), EC 2.7.4.3
   ATP + AMP + H+ <-> 2 ADP  (cytosol)
   Genes: bin38.fa_assembly.RAST.CDS.2870 and bin38.fa_assembly.RAST.CDS.2870_mRNA and bin38.fa_assembly.RAST.CDS.1945_mRNA and bin38.fa_assembly.RAST.CDS.1945

31. ATP:GDP phosphotransferase (rxn00237_c0), EC 2.7.4.6
   ATP + GDP <-> ADP + GTP  (cytosol)
   Genes: bin38.fa_assembly.RAST.CDS.245 and bin38.fa_assembly.RAST.CDS.245_mRNA

32. Adenosine 5'-monophosphate phosphohydrolase (rxn00132_c0), EC 3.1.3.5
   H2O + AMP -> Phosphate + Adenosine  (cytosol)
   Genes: (bin38.fa_assembly.RAST.CDS.1104_mRNA and bin38.fa_assembly.RAST.CDS.2935 and bin38.fa_assembly.RAST.CDS.1815 and bin38.fa_assembly.RAST.CDS.2935_mRNA and bin38.fa_assembly.RAST.CDS.1815_mRNA and bin38.fa_assembly.RAST.CDS.1104) or (bin38.fa_assembly.RAST.CDS.116_mRNA and bin38.fa_assembly.RAST.CDS.116)

33. Adenosine aminohydrolase (rxn01137_c0), EC 3.5.4.4
   H2O + H+ + Adenosine -> NH3 + Inosine  (cytosol)
   Genes: bin38.fa_assembly.RAST.CDS.1670_mRNA and bin38.fa_assembly.RAST.CDS.266_mRNA and bin38.fa_assembly.RAST.CDS.266 and bin38.fa_assembly.RAST.CDS.1670

34. 5-carboxyamino-1-(5-phospho-D-ribosyl)imidazole carboxymutase (rxn05115_c0), EC 5.4.99.18
   5-phosphoribosyl-5-carboxyaminoimidazole <-> 5'-Phosphoribosyl-4-carboxy-5-aminoimidazole  (cytosol)
   Genes: bin38.fa_assembly.RAST.CDS.1869 and bin38.fa_assembly.RAST.CDS.1869_mRNA

35. 1-(5-Phosphoribosyl)-5-amino-4-carboxyimidazole:L-aspartate ligase (ADP-forming) (rxn03147_c0), EC 6.3.2.6
   ATP + L-Aspartate + 5'-Phosphoribosyl-4-carboxy-5-aminoimidazole -> ADP + Phosphate + H+ + SAICAR  (cytosol)
   Genes: bin38.fa_assembly.RAST.CDS.71_mRNA and bin38.fa_assembly.RAST.CDS.71

36. ATP:IDP phosphotransferase (rxn00515_c0), EC 2.7.4.6
   ATP + IDP <-> ADP + ITP  (cytosol)
   Genes: bin38.fa_assembly.RAST.CDS.245 and bin38.fa_assembly.RAST.CDS.245_mRNA

37. Inosine 5'-triphosphate pyrophosphohydrolase (rxn00514_c0), EC 3.6.1.-, 3.6.1.19, 3.6.1.8
   H2O + ITP -> PPi + 2 H+ + IMP  (cytosol)
   Genes: bin38.fa_assembly.RAST.CDS.1661

38. ADPribose ribophosphohydrolase (rxn00775_c0), EC 3.6.1.-, 3.6.1.53, 3.6.1.13, 3.6.1.21
   H2O + ADPribose -> AMP + 2 H+ + ribose-5-phosphate  (cytosol)
   Genes: bin38.fa_assembly.RAST.CDS.3257 and bin38.fa_assembly.RAST.CDS.3257_mRNA

39. GTP:pyruvate 2-O-phosphotransferase (rxn00304_c0), EC 2.7.1.40
   Pyruvate + GTP -> GDP + Phosphoenolpyruvate + H+  (cytosol)
   Genes: bin38.fa_assembly.RAST.CDS.1201_mRNA and bin38.fa_assembly.RAST.CDS.1201

40. dGTP:pyruvate 2-O-phosphotransferase (rxn01354_c0), EC 2.7.1.40
   Pyruvate + dGTP <-> Phosphoenolpyruvate + H+ + dGDP  (cytosol)
   Genes: bin38.fa_assembly.RAST.CDS.1201_mRNA and bin38.fa_assembly.RAST.CDS.1201

41. dATP:pyruvate 2-O-phosphotransferase (rxn00840_c0), EC 2.7.1.40
   Pyruvate + dATP <-> Phosphoenolpyruvate + H+ + dADP  (cytosol)
   Genes: bin38.fa_assembly.RAST.CDS.1201_mRNA and bin38.fa_assembly.RAST.CDS.1201

42. ATP:dAMP phosphotransferase (rxn01127_c0), EC 2.7.4.3, 2.7.4.11
   ATP + H+ + dAMP <-> ADP + dADP  (cytosol)
   Genes: bin38.fa_assembly.RAST.CDS.2870 and bin38.fa_assembly.RAST.CDS.2870_mRNA and bin38.fa_assembly.RAST.CDS.1945_mRNA and bin38.fa_assembly.RAST.CDS.1945

43. ATP:dADP phosphotransferase (rxn00839_c0), EC 2.7.4.6
   ATP + dADP <-> ADP + dATP  (cytosol)
   Genes: bin38.fa_assembly.RAST.CDS.245 and bin38.fa_assembly.RAST.CDS.245_mRNA

44. ATP:(d)GMP phosphotransferase (rxn01509_c0), EC 2.7.4.12, 2.7.4.8
   ATP + H+ + dGMP <-> ADP + dGDP  (cytosol)
   Genes: bin38.fa_assembly.RAST.CDS.247 and bin38.fa_assembly.RAST.CDS.247_mRNA

45. ATP:dGDP phosphotransferase (rxn01353_c0), EC 2.7.4.6
   ATP + dGDP <-> ADP + dGTP  (cytosol)
   Genes: bin38.fa_assembly.RAST.CDS.245 and bin38.fa_assembly.RAST.CDS.245_mRNA

46. 2'-Deoxyguanosine 5'-triphosphate diphosphohydrolase (rxn01351_c0), EC 3.6.1.-, 3.6.1.19
   H2O + dGTP -> PPi + 2 H+ + dGMP  (cytosol)
   Genes: bin38.fa_assembly.RAST.CDS.329_mRNA and bin38.fa_assembly.RAST.CDS.329

47. 2'-Deoxyguanosine 5'-monophosphate phosphohydrolase (rxn01445_c0), EC 3.1.3.5
   H2O + dGMP -> Phosphate + Deoxyguanosine  (cytosol)
   Genes: (bin38.fa_assembly.RAST.CDS.1104_mRNA and bin38.fa_assembly.RAST.CDS.2935 and bin38.fa_assembly.RAST.CDS.1815 and bin38.fa_assembly.RAST.CDS.2935_mRNA and bin38.fa_assembly.RAST.CDS.1815_mRNA and bin38.fa_assembly.RAST.CDS.1104) or (bin38.fa_assembly.RAST.CDS.116_mRNA and bin38.fa_assembly.RAST.CDS.116)

48. ATP:GTP 3'-diphosphotransferase (rxn00303_c0), EC 2.7.6.5
   ATP + GTP -> AMP + 2 H+ + Guanosine 5'-triphosphate,3'-diphosphate  (cytosol)
   Genes: bin38.fa_assembly.RAST.CDS.1266

49. ATP diphosphate-lyase (cyclizing; 3',5'-cyclic-AMP-forming) (rxn00065_c0), EC 4.6.1.1
   ATP -> PPi + H+ + cAMP  (cytosol)
   Genes: bin38.fa_assembly.RAST.CDS.2769 and bin38.fa_assembly.RAST.CDS.2769_mRNA

50. GTP diphosphohydrolase (diphosphate-forming) (rxn00301_c0), EC 3.6.1.19, 3.6.1.8
   H2O + GTP -> PPi + 2 H+ + GMP  (cytosol)
   Genes: bin38.fa_assembly.RAST.CDS.329_mRNA and bin38.fa_assembly.RAST.CDS.329

51. 2'-Deoxyguanosine 5'-diphosphate:oxidized-thioredoxin 2'-oxidoreductase (rxn05233_c0), EC 1.17.4.1
   GDP + trdrd -> H2O + dGDP + trdox  (cytosol)
   Genes: bin38.fa_assembly.RAST.CDS.1708 and bin38.fa_assembly.RAST.CDS.1384 and bin38.fa_assembly.RAST.CDS.494

52. ATP:carbamate phosphotransferase (rxn00114_c0), EC 2.7.2.2
   ATP + CO2 + NH3 <-> ADP + 2 H+ + Carbamoylphosphate  (cytosol)
   Genes: bin38.fa_assembly.RAST.CDS.2375_mRNA and bin38.fa_assembly.RAST.CDS.2375

53. ATP diphosphohydrolase (diphosphate-forming) (rxn00063_c0), EC 3.6.1.8
   H2O + ATP -> PPi + AMP + 2 H+  (cytosol)
   Genes: bin38.fa_assembly.RAST.CDS.329_mRNA and bin38.fa_assembly.RAST.CDS.329

54. ATP:dIDP phosphotransferase (rxn02517_c0), EC 2.7.4.6
   ATP + dIDP <-> ADP + dITP  (cytosol)
   Genes: bin38.fa_assembly.RAST.CDS.245 and bin38.fa_assembly.RAST.CDS.245_mRNA

55. 2'-Deoxyinosine-5'-triphosphate pyrophosphohydrolase (rxn02518_c0), EC 3.6.1.-, 3.6.1.19
   H2O + dITP -> PPi + 2 H+ + dIMP  (cytosol)
   Genes: bin38.fa_assembly.RAST.CDS.1661

56. rxn04457 (rxn04457_c0)
   5-Hydroxy-2-oxo-4-ureido-2,5-dihydro-1H-imidazole-5-carboxylate -> CO2 + (R)-Allantoin  (cytosol)

57. ATP hydrolysis (rxn00062_c0), EC 3.6.3.46, 3.6.3.17, 3.6.3.33, 3.6.3.12, 3.6.3.20, 3.6.4.13, 3.6.3.7, 3.6.3.6, 3.6.1.3, 3.6.3.29, 3.6.4.5, 3.6.3.39, 3.6.3.8, 3.6.1.5, 3.6.4.9, 3.6.3.51, 3.6.3.53, 3.6.3.52, 3.6.3.55, 3.6.3.36, 3.6.3.38, 3.6.3.37, 3.6.3.28, 3.6.4.2, 3.6.4.6, 3.6.3.4, 3.6.3.42, 3.6.3.11, 3.6.3.5, 3.6.3.40, 3.6.3.43, 3.6.3.14, 3.6.3.18, 3.6.3.3, 3.6.4.3, 3.6.4.7, 3.6.4.8, 3.6.3.47, 3.6.3.31, 3.6.4.1, 3.6.3.49, 3.6.3.21, 3.6.3.48, 3.6.3.9, 3.6.3.27, 3.6.3.26, 3.6.3.10, 3.6.3.50, 3.6.3.25, 3.6.3.44, 3.6.3.22, 3.6.4.10, 3.6.3.15, 3.6.4.11, 3.6.3.32, 3.6.4.12, 3.6.3.2, 3.6.3.54, 3.6.3.23, 3.6.3.35, 3.6.1.8, 3.6.3.1, 3.6.1.15, 3.6.3.24, 3.6.3.16, 3.6.3.41, 3.6.3.30, 3.6.4.4, 3.6.3.19, 3.6.3.34
   ATP + H2O -> ADP + Phosphate + H+  (cytosol)

58. 2'-Deoxyadenosine 5'-monophosphate phosphohydrolase (rxn01507_c0), EC 3.1.3.5
   H2O + dAMP -> Phosphate + Deoxyadenosine  (cytosol)
   Genes: (bin38.fa_assembly.RAST.CDS.1104_mRNA and bin38.fa_assembly.RAST.CDS.2935 and bin38.fa_assembly.RAST.CDS.1815 and bin38.fa_assembly.RAST.CDS.2935_mRNA and bin38.fa_assembly.RAST.CDS.1815_mRNA and bin38.fa_assembly.RAST.CDS.1104) or (bin38.fa_assembly.RAST.CDS.116_mRNA and bin38.fa_assembly.RAST.CDS.116)

59. Deoxyadenosine aminohydrolase (rxn01858_c0), EC 3.5.4.4
   H2O + H+ + Deoxyadenosine -> NH3 + Deoxyinosine  (cytosol)
   Genes: bin38.fa_assembly.RAST.CDS.1670_mRNA and bin38.fa_assembly.RAST.CDS.266_mRNA and bin38.fa_assembly.RAST.CDS.266 and bin38.fa_assembly.RAST.CDS.1670

60. ATP:deoxyadenosine 5'-phosphotransferase (rxn01508_c0), EC 2.7.1.76
   ATP + Deoxyadenosine -> ADP + H+ + dAMP  (cytosol)